Threonine and Lysine Metabolism in an organism or community that the file does not name
Subsystem of iEcun (maureencarey/paradigm), a genome-scale metabolic model of an organism or community that the file does not name. It holds 4 reactions and 1 gene.
The model file names no subsystems; reactions are grouped by the subsystem or pathway that their identifiers have in BiGG, VMH, KEGG or MetaCyc, so a group may be only a fragment of its pathway.

reaction | equation | compartment | EC | gene rule | PMID
ATHRDHr: L-allo-threonine dehydrogenase | L-Allo-threonine + NADP+ → L-2-Amino-3-oxobutanoate + H+ + NADPH | cytoplasm | 1.1.1.381 | - | -
SACCD1: Saccharopine dehydrogenase  NADP  L glutamate forming | L 2 Aminoadipate 6 semialdehyde + L-Glutamate + H+ + NADPH → H2O + NADP+ + L Saccharopine | cytoplasm | 1.5.1.10, 1.5.1.9 | AEWD_101420 | -
ASPK: Aspartate kinase | L-Aspartate + ATP → 4-Phospho-L-aspartate + ADP | cytoplasm | 2.7.2.4 | - | -
THRS: Threonine synthase | H2O + O-Phospho-L-homoserine → Phosphate + L-Threonine | cytoplasm | 4.2.3.1 | - | -